One subsystem of 1496.2550.PATRIC.KEGGprot.bhi (csbl/cdifficile_diet_interactions), a genome-scale metabolic model of an organism or community that the file does not name: 13 reactions and 40 genes.
The model file names no subsystems; reactions are grouped by the subsystem or pathway that their identifiers have in BiGG, VMH, KEGG or MetaCyc, so a group may be only a fragment of its pathway.
The model names genes by KEGG entries, such as stea:C0679_02715. These are probably homologs, not this organism's own genes.

1. Protein-N(pai)-phosphohistidine:N-Acetyl-D-galactosamine N(pai)-phosphotransferase, EC 2.7.1.69
   N-Acetyl-beta-D-galactosamine + Protein N-pros-phosphohistidine ⇌ N-Acetyl-D-galactosamine 6-phosphate + Protein histidine  (cytosol)
   Genes: stea:C0679_02715 or arf:AR1Y2_0555

2. Protein-N(pai)-phosphohistidine:sugar N(pai)-phosphotransferase, EC 2.7.1.69
   Dulcose + Protein N-pros-phosphohistidine ⇌ Galactitol 1-phosphate + Protein histidine  (cytosol)
   Genes: cdc:CD196_2170 or cdf:CD630_00410 or toc:Toce_1446 or cdf:CD630_00430 or cdc:CD196_0043 or cdf:CD630_23260 or cdc:CD196_2135 or cdc:CD196_0964 or cdc:CD196_2168 or cdf:CD630_22820 or cdc:CD196_2136

3. Protein-N(pai)-phosphohistidine:sugar N(pai)-phosphotransferase, EC 2.7.1.69
   beta-Lactose + Protein N-pros-phosphohistidine ⇌ Lactose-6-phosphate + Protein histidine  (cytosol)
   Genes: cbv:U729_2187 or sri:SELR_04240 or stb:SGPB_0908 or lfm:LF20184_07460 or sll:SLITO_v1c06890 or erm:EYR00_14535 or roc:HF520_11835 or lalw:BTM29_10595 or san:gbs1330 or str:Sterm_3457 or str:Sterm_3458 or ssch:LH95_06740 or cia:BEN51_10670 or sscu:CEP64_06360 or csb:CLSA_c41100

4. ATP:D-tagatose-6-phosphate 1-phosphotransferase, EC 2.7.1.11, 2.7.1.144, 2.7.1.56
   D-Tagatose 6-phosphate + ATP ⇌ D-Tagatose 1,6-biphosphate + ADP + H+  (cytosol)
   Genes: cdf:CD630_31100 or pdc:CDIF630_03359 or cdf:CD630_33950 or cdc:CD196_3227

5. CTP:D-Tagatose 6-phosphate 1-phosphotransferase, EC 2.7.1.11
   CTP + D-Tagatose 6-phosphate ⇌ CDP + H+ + D-Tagatose 1,6-biphosphate  (cytosol)
   Genes: pdc:CDIF630_03359 or cdf:CD630_33950

6. ITP:D-Tagatose 6-phosphate 1-phosphotransferase, EC 2.7.1.11
   ITP + D-Tagatose 6-phosphate ⇌ IDP + H+ + D-Tagatose 1,6-biphosphate  (cytosol)
   Genes: pdc:CDIF630_03359 or cdf:CD630_33950

7. UTP:D-Tagatose 6-phosphate 1-phosphotransferase, EC 2.7.1.11
   UTP + D-Tagatose 6-phosphate ⇌ UDP + H+ + D-Tagatose 1,6-biphosphate  (cytosol)
   Genes: pdc:CDIF630_03359 or cdf:CD630_33950

8. D-Tagatose 1,6-Bisphosphate D-Glyceraldehyde-3-Phosphate-Lyase (Glycerone-Phosphate-Forming), EC 4.1.2.40
   D-Tagatose 1,6-biphosphate ⇌ Glycerone-phosphate + Glyceraldehyde3-phosphate  (cytosol)
   Genes: cdc:CD196_2866 or cdc:CD196_3224 or lgo:JCM16774_0618

9. UDPglucose:alpha-D-galactose-1-phosphate uridylyltransferase, EC 2.7.7.12
   D-Galactose 1-phosphate + UDP-glucose ⇌ UDP-galactose + Glucose-1-phosphate  (cytosol)
   Genes: cdc:CD196_1203

10. 4-epimerase, EC 5.1.3.2
   UDP-glucose ⇌ UDP-galactose  (cytosol)
   Genes: cdc:CD196_2555

11. Sucrose Alpha-Glucohydrolase, EC 3.2.1.10, 3.2.1.20, 3.2.1.26
   H2O + Sucrose ⇌ D-Fructose + ALPHA-D-GLUCOSE  (cytosol)
   Genes: cdc:CD196_0424 or bif:N288_07385 or bcoh:BC6307_05690

12. Stachyose Fructohydrolase, EC 3.2.1.26
   Stachyose + H2O ⇌ Manninotriose + D-Fructose  (cytosol)
   Genes: bcoh:BC6307_05690

13. Raffinose Fructohydrolase, EC 3.2.1.26
   Melitose + H2O ⇌ Melibiose + D-Fructose  (cytosol)
   Genes: bcoh:BC6307_05690

Subsystem: Galactose metabolism